alpha-tomatine degradation in an organism or community that the file does not name
Subsystem of L_lactis_310 (DriesClose/Validation-PaRMMoSaHN), a genome-scale metabolic model of an organism or community that the file does not name. It holds 15 reactions and 7 genes.

- H2O + CELB -> 2 beta-D-Glucose in the cytosol. cellobiose glucohydrolase (EC 3.2.1.21), encoded by MAHDIM_01490 or MAHDIM_02715 or MAHDIM_04840 or MAHDIM_07670 or MAHDIM_07930 or MAHDIM_08090 or MAHDIM_09415.
- H2O + CELB -> 2 D-Glucose in the cytosol. cellobiose glucohydrolase (EC 3.2.1.21), encoded by MAHDIM_01490 or MAHDIM_02715 or MAHDIM_04840 or MAHDIM_07670 or MAHDIM_07930 or MAHDIM_08090 or MAHDIM_09415.
- H2O + alpha-Methyl-D-glucoside <-> D-Glucose + Methanol in the cytosol. beta-glucosidase (methyl-alpha-D-glucoside) (EC 3.2.1.21), encoded by MAHDIM_01490 or MAHDIM_02715 or MAHDIM_04840 or MAHDIM_07670 or MAHDIM_07930 or MAHDIM_08090 or MAHDIM_09415.
- H2O + beta-Methylglucoside <-> D-Glucose + Methanol in the cytosol. beta-glucosidase (EC 3.2.1.21), encoded by MAHDIM_01490 or MAHDIM_02715 or MAHDIM_04840 or MAHDIM_07670 or MAHDIM_07930 or MAHDIM_08090 or MAHDIM_09415.
- H2O + beta-D-Glucosyl-2-coumarinate -> D-Glucose + 2-Coumarinate in the cytosol. beta-D-Glucosyl-2-coumarinate glucohydrolase (EC 3.2.1.21), encoded by MAHDIM_01490 or MAHDIM_02715 or MAHDIM_04840 or MAHDIM_07670 or MAHDIM_07930 or MAHDIM_08090 or MAHDIM_09415.
- H2O + D-Glucoside -> D-Glucose + ROH in the cytosol. D-Glucoside glucohydrolase (EC 3.2.1.21), encoded by MAHDIM_01490 or MAHDIM_02715 or MAHDIM_04840 or MAHDIM_07670 or MAHDIM_07930 or MAHDIM_08090 or MAHDIM_09415.
- H2O + Cyanoglycoside -> D-Glucose + Cyanohydrin in the cytosol. Cyanoglycoside glucohydrolase (EC 3.2.1.21), encoded by MAHDIM_01490 or MAHDIM_02715 or MAHDIM_04840 or MAHDIM_07670 or MAHDIM_07930 or MAHDIM_08090 or MAHDIM_09415.
- H2O + beta-Cellobiose -> 2 beta-D-Glucose in the cytosol. cellobiose glucohydrolase (EC 3.2.1.21), encoded by MAHDIM_01490 or MAHDIM_02715 or MAHDIM_04840 or MAHDIM_07670 or MAHDIM_07930 or MAHDIM_08090 or MAHDIM_09415.
- H2O + alpha-Cellobiose -> 2 ALPHA-D-GLUCOSE in the cytosol. cellobiose glucohydrolase (EC 3.2.1.21), encoded by MAHDIM_01490 or MAHDIM_02715 or MAHDIM_04840 or MAHDIM_07670 or MAHDIM_07930 or MAHDIM_08090 or MAHDIM_09415.
- H2O + Cyanoglycoside -> beta-D-Glucose + Cyanohydrin in the cytosol. Cyanoglycoside glucohydrolase (EC 3.2.1.21), encoded by MAHDIM_01490 or MAHDIM_02715 or MAHDIM_04840 or MAHDIM_07670 or MAHDIM_07930 or MAHDIM_08090 or MAHDIM_09415.
- H2O + Cyanoglycoside -> Cyanohydrin + ALPHA-D-GLUCOSE in the cytosol. Cyanoglycoside glucohydrolase (EC 3.2.1.21), encoded by MAHDIM_01490 or MAHDIM_02715 or MAHDIM_04840 or MAHDIM_07670 or MAHDIM_07930 or MAHDIM_08090 or MAHDIM_09415.
- H2O + beta-D-Glucosyl-2-coumarinate -> beta-D-Glucose + 2-Coumarinate in the cytosol. beta-D-Glucosyl-2-coumarinate glucohydrolase (EC 3.2.1.21), encoded by MAHDIM_01490 or MAHDIM_02715 or MAHDIM_04840 or MAHDIM_07670 or MAHDIM_07930 or MAHDIM_08090 or MAHDIM_09415.
- H2O + beta-D-Glucosyl-2-coumarinate -> 2-Coumarinate + ALPHA-D-GLUCOSE in the cytosol. beta-D-Glucosyl-2-coumarinate glucohydrolase (EC 3.2.1.21), encoded by MAHDIM_01490 or MAHDIM_02715 or MAHDIM_04840 or MAHDIM_07670 or MAHDIM_07930 or MAHDIM_08090 or MAHDIM_09415.
- H2O + Cellulose -> beta-D-Glucose in the cytosol. 1,4-beta-D-Glucan glucohydrolase (EC 3.2.1.21), encoded by MAHDIM_01490 or MAHDIM_02715 or MAHDIM_04840 or MAHDIM_07670 or MAHDIM_07930 or MAHDIM_08090 or MAHDIM_09415.
- 499 H2O + Cellulose-e0 -> 500 D-Glucose in the extracellular space. Extracellular cellulose degradation (EC 3.2.1.21), encoded by MAHDIM_01490 or MAHDIM_02715 or MAHDIM_04840 or MAHDIM_07670 or MAHDIM_07930 or MAHDIM_08090 or MAHDIM_09415.